16bestgem Phaeodactylum tricornutum, a genome-scale metabolic model of Phaeodactylum tricornutum: subsystems with one or two reactions (part 3 of 9)

- L-aspartate + 2-oxoglutarate <=> oxaloacetate + L-glutamate in the cytosol. aspartate transaminase, encoded by (PHATRDRAFT_bd870) or (PHATRDRAFT_23059) or (PHATRDRAFT_23871) or (PHATRDRAFT_3267 and PHATRDRAFT_43288) or (PHATRDRAFT_23871 and PHATRDRAFT_23059) or (PHATRDRAFT_22909) or (PHATR_10418) or (PHATRDRAFT_43315).
Subsystem: L-aspartate degradation I

- L-asparagine + H2O => L-aspartate + ammonium in the cytosol. L-Asparagine amidohydrolase, encoded by PHATRDRAFT_4073 and PHATRDRAFT_20905.
- L-aspartate <=> ammonium + fumarate in the cytosol. L-Aspartate ammonia-lyase, encoded by PHATRDRAFT_36139.
Subsystem: superpathway of L-aspartate and L-asparagine biosynthesis

- L-asparagine + H2O => L-aspartate + ammonium in the cytosol. L-Asparagine amidohydrolase, encoded by PHATRDRAFT_4073 and PHATRDRAFT_20905.
Subsystem: L-asparagine degradation I

- L-aspartate <=> ammonium + fumarate in the cytosol. L-Aspartate ammonia-lyase, encoded by PHATRDRAFT_36139.
- ammonium + L-glutamate + ATP => H+ + L-glutamine + ADP + phosphate in the cytosol. L-Glutamate:ammonia ligase (ADP-forming), encoded by (PHATRDRAFT_51092) or (PHATRDRAFT_22357).
Subsystem: L-aspartate degradation III (anaerobic)

- L-aspartate <=> ammonium + fumarate in the cytosol. L-Aspartate ammonia-lyase, encoded by PHATRDRAFT_36139.
- ammonium + L-glutamate + ATP => H+ + L-glutamine + ADP + phosphate in the cytosol. L-Glutamate:ammonia ligase (ADP-forming), encoded by (PHATRDRAFT_51092) or (PHATRDRAFT_22357).
Subsystem: L-aspartate degradation II (aerobic)

- L-aspartate 4-semialdehyde + phosphate + NADP+ <=> L-aspartyl-4-phosphate + NADPH + H+ in the cytosol. L-Aspartate-4-semialdehyde:NADP+ oxidoreductase (phosphorylating), encoded by PHATRDRAFT_10757.
- L-aspartate + ATP => L-aspartyl-4-phosphate + ADP in the cytosol. ATP:L-aspartate 4-phosphotransferase, encoded by (PHATRDRAFT_45698) or (PHATRDRAFT_22113) or (PHATRDRAFT_47956) or (PHATRDRAFT_26813 and PHATRDRAFT_48694).
Subsystem: platensimycin biosynthesis

- L-aspartate 4-semialdehyde + phosphate + NADP+ <=> L-aspartyl-4-phosphate + NADPH + H+ in the cytosol. L-Aspartate-4-semialdehyde:NADP+ oxidoreductase (phosphorylating), encoded by PHATRDRAFT_10757.
- L-aspartate + ATP => L-aspartyl-4-phosphate + ADP in the cytosol. ATP:L-aspartate 4-phosphotransferase, encoded by (PHATRDRAFT_45698) or (PHATRDRAFT_22113) or (PHATRDRAFT_47956) or (PHATRDRAFT_26813 and PHATRDRAFT_48694).
Subsystem: ectoine biosynthesis

- L-aspartate 4-semialdehyde + phosphate + NADP+ <=> L-aspartyl-4-phosphate + NADPH + H+ in the cytosol. L-Aspartate-4-semialdehyde:NADP+ oxidoreductase (phosphorylating), encoded by PHATRDRAFT_10757.
- L-aspartate + ATP => L-aspartyl-4-phosphate + ADP in the cytosol. ATP:L-aspartate 4-phosphotransferase, encoded by (PHATRDRAFT_45698) or (PHATRDRAFT_22113) or (PHATRDRAFT_47956) or (PHATRDRAFT_26813 and PHATRDRAFT_48694).
Subsystem: grixazone biosynthesis

- L-aspartate 4-semialdehyde + phosphate + NADP+ <=> L-aspartyl-4-phosphate + NADPH + H+ in the cytosol. L-Aspartate-4-semialdehyde:NADP+ oxidoreductase (phosphorylating), encoded by PHATRDRAFT_10757.
- L-aspartate + ATP => L-aspartyl-4-phosphate + ADP in the cytosol. ATP:L-aspartate 4-phosphotransferase, encoded by (PHATRDRAFT_45698) or (PHATRDRAFT_22113) or (PHATRDRAFT_47956) or (PHATRDRAFT_26813 and PHATRDRAFT_48694).
Subsystem: spermidine biosynthesis II

- L-aspartate 4-semialdehyde + phosphate + NADP+ <=> L-aspartyl-4-phosphate + NADPH + H+ in the cytosol. L-Aspartate-4-semialdehyde:NADP+ oxidoreductase (phosphorylating), encoded by PHATRDRAFT_10757.
- L-aspartate + ATP => L-aspartyl-4-phosphate + ADP in the cytosol. ATP:L-aspartate 4-phosphotransferase, encoded by (PHATRDRAFT_45698) or (PHATRDRAFT_22113) or (PHATRDRAFT_47956) or (PHATRDRAFT_26813 and PHATRDRAFT_48694).
Subsystem: L-methionine biosynthesis IV

- L-aspartate 4-semialdehyde + phosphate + NADP+ <=> L-aspartyl-4-phosphate + NADPH + H+ in the cytosol. L-Aspartate-4-semialdehyde:NADP+ oxidoreductase (phosphorylating), encoded by PHATRDRAFT_10757.
- L-aspartate + ATP => L-aspartyl-4-phosphate + ADP in the cytosol. ATP:L-aspartate 4-phosphotransferase, encoded by (PHATRDRAFT_45698) or (PHATRDRAFT_22113) or (PHATRDRAFT_47956) or (PHATRDRAFT_26813 and PHATRDRAFT_48694).
Subsystem: norspermidine biosynthesis

- L-aspartate 4-semialdehyde + phosphate + NADP+ <=> L-aspartyl-4-phosphate + NADPH + H+ in the cytosol. L-Aspartate-4-semialdehyde:NADP+ oxidoreductase (phosphorylating), encoded by PHATRDRAFT_10757.
- L-aspartate + ATP => L-aspartyl-4-phosphate + ADP in the cytosol. ATP:L-aspartate 4-phosphotransferase, encoded by (PHATRDRAFT_45698) or (PHATRDRAFT_22113) or (PHATRDRAFT_47956) or (PHATRDRAFT_26813 and PHATRDRAFT_48694).
Subsystem: cremeomycin biosynthesis

- citrate + CoA + ATP => oxaloacetate + acetyl-CoA + phosphate + ADP in the cytosol. atp-citrate synthase, encoded by PHATRDRAFT_54477.
Subsystem: acetyl-CoA biosynthesis III (from citrate)

- ATP [cytosol] + H2O [cytosol] + 3 H+ [cytosol] <=> ADP [cytosol] + phosphate [cytosol] + 4 H+ [extracellular]. precursor of ATPase ATPase gamma subunit, encoded by (PHATRDRAFT_54086) or (PHATRDRAFT_16442 and PHATRDRAFT_21882 and PHATRDRAFT_29011) or (PHATRDRAFT_27923) or (PHATR_44050) or (PHATRDRAFT_8828) or (PHATRDRAFT_44603) or (PHATRDRAFT_39529) or (PHATRDRAFT_31133) or (PHATRDRAFT_50559) or (PHATRDRAFT_15844 and PHATRDRAFT_43023) or (PHATRDRAFT_20657) or (PHATRDRAFT_43752) or (PHATRDRAFT_31465) or (PHATRDRAFT_20934) or (PHATRDRAFT_51058) or (PHATRDRAFT_47835) or (PHATRDRAFT_13096) or (PHATRDRAFT_15145) or (PHATRDRAFT_24978) or (PHATRDRAFT_22609) or (PHATRDRAFT_15844) or (PHATRDRAFT_21882 and PHATRDRAFT_29011) or (PHATRDRAFT_43023) or (PHATRDRAFT_23706) or (PHATR_21030) or (PHATRDRAFT_29711) or (PHATRDRAFT_11649) or (PHATRDRAFT_55482) or (PHATRDRAFT_28794) or (PHATRDRAFT_18398).
Subsystem: ATP biosynthesis

- H2O + 5,6-dihydrouracil <=> H+ + 3-ureidopropanoate in the cytosol. 5,6-Dihydrouracil amidohydrolase, encoded by PHATR_8132.
- 3-ureidopropanoate + H2O + 2 H+ => β-alanine + ammonium + CO2 in the cytosol. N-Carbamoyl-beta-alanine amidohydrolase, encoded by PHATRDRAFT_21369.
Subsystem: uracil degradation I (reductive)

- L-isoleucine + 2-oxoglutarate <=> L-glutamate + (3S)-3-methyl-2-oxopentanoate in the cytosol. L-Isoleucine:2-oxoglutarate aminotransferase, encoded by (PHATRDRAFT_43697) or (PHATRDRAFT_32849) or (PHATRDRAFT_50806) or (PHATRDRAFT_50793) or (PHATRDRAFT_41496 and PHATRDRAFT_bd1517 and PHATRDRAFT_28585).
Subsystem: L-isoleucine degradation II

- L-isoleucine + 2-oxoglutarate <=> L-glutamate + (3S)-3-methyl-2-oxopentanoate in the cytosol. L-Isoleucine:2-oxoglutarate aminotransferase, encoded by (PHATRDRAFT_43697) or (PHATRDRAFT_32849) or (PHATRDRAFT_50806) or (PHATRDRAFT_50793) or (PHATRDRAFT_41496 and PHATRDRAFT_bd1517 and PHATRDRAFT_28585).
Subsystem: PWY-8184

- L-isoleucine + 2-oxoglutarate <=> L-glutamate + (3S)-3-methyl-2-oxopentanoate in the cytosol. L-Isoleucine:2-oxoglutarate aminotransferase, encoded by (PHATRDRAFT_43697) or (PHATRDRAFT_32849) or (PHATRDRAFT_50806) or (PHATRDRAFT_50793) or (PHATRDRAFT_41496 and PHATRDRAFT_bd1517 and PHATRDRAFT_28585).
- ATP + 2-methylbutanoate + CoA => diphosphate + AMP + (2S)-2-methylbutanoyl-CoA in the cytosol. acetyl-coenzyme A synthetase, encoded by (PHATRDRAFT_bd645 and PHATRDRAFT_22974) or (PHATRDRAFT_22974) or (PHATR_645).
Subsystem: L-isoleucine biosynthesis V

- L-leucine + 2-oxoglutarate <=> L-glutamate + 4-methyl-2-oxopentanoate in the cytosol. L-Leucine:2-oxoglutarate aminotransferase, encoded by (PHATRDRAFT_43697) or (PHATRDRAFT_32849) or (PHATRDRAFT_50806) or (PHATRDRAFT_50793) or (PHATRDRAFT_41496 and PHATRDRAFT_bd1517 and PHATRDRAFT_28585).
Subsystem: L-leucine degradation IV (Stickland reaction)

- L-leucine + 2-oxoglutarate <=> L-glutamate + 4-methyl-2-oxopentanoate in the cytosol. L-Leucine:2-oxoglutarate aminotransferase, encoded by (PHATRDRAFT_43697) or (PHATRDRAFT_32849) or (PHATRDRAFT_50806) or (PHATRDRAFT_50793) or (PHATRDRAFT_41496 and PHATRDRAFT_bd1517 and PHATRDRAFT_28585).
Subsystem: L-leucine degradation V (oxidative Stickland reaction)

- L-leucine + 2-oxoglutarate <=> L-glutamate + 4-methyl-2-oxopentanoate in the cytosol. L-Leucine:2-oxoglutarate aminotransferase, encoded by (PHATRDRAFT_43697) or (PHATRDRAFT_32849) or (PHATRDRAFT_50806) or (PHATRDRAFT_50793) or (PHATRDRAFT_41496 and PHATRDRAFT_bd1517 and PHATRDRAFT_28585).
Subsystem: L-leucine degradation III

- L-valine + 2-oxoglutarate <=> L-glutamate + 3-methyl-2-oxobutanoate in the cytosol. L-Valine:2-oxoglutarate aminotransferase, encoded by (PHATRDRAFT_43697) or (PHATRDRAFT_32849) or (PHATRDRAFT_50806) or (PHATRDRAFT_50793) or (PHATRDRAFT_41496 and PHATRDRAFT_bd1517 and PHATRDRAFT_28585).
Subsystem: L-valine degradation III (oxidative Stickland reaction)

- L-valine + 2-oxoglutarate <=> L-glutamate + 3-methyl-2-oxobutanoate in the cytosol. L-Valine:2-oxoglutarate aminotransferase, encoded by (PHATRDRAFT_43697) or (PHATRDRAFT_32849) or (PHATRDRAFT_50806) or (PHATRDRAFT_50793) or (PHATRDRAFT_41496 and PHATRDRAFT_bd1517 and PHATRDRAFT_28585).
Subsystem: L-valine degradation II

- L-valine + 2-oxoglutarate <=> L-glutamate + 3-methyl-2-oxobutanoate in the cytosol. L-Valine:2-oxoglutarate aminotransferase, encoded by (PHATRDRAFT_43697) or (PHATRDRAFT_32849) or (PHATRDRAFT_50806) or (PHATRDRAFT_50793) or (PHATRDRAFT_41496 and PHATRDRAFT_bd1517 and PHATRDRAFT_28585).
Subsystem: L-alanine biosynthesis I

- cis-dienelactone + H2O => 2-maleylacetate + H+ in the cytosol. 4-Carboxymethylenebut-2-en-4-olide lactonohydrolase, encoded by PHATR_13320.
Subsystem: 3-chlorocatechol degradation II (ortho)

- cis-dienelactone + H2O => 2-maleylacetate + H+ in the cytosol. 4-Carboxymethylenebut-2-en-4-olide lactonohydrolase, encoded by PHATR_13320.
Subsystem: 4-chlorocatechol degradation

- β-alanine + L-histidine + ATP => H+ + carnosine + ADP + phosphate in the cytosol. L-histidine:beta-alanine ligase (ADP-forming), encoded by (PHATRDRAFT_47067) or (PHATRDRAFT_51245) or (PHATR_843 and PHATRDRAFT_51245).
Subsystem: carnosine biosynthesis

- 2 hydrogen peroxide => 2 H2O + dioxygen in the cytosol. catalase-peroxidase, encoded by (PHATRDRAFT_22418) or (PHATRDRAFT_23472) or (PHATRDRAFT_48468) or (PHATR_18572).
- 2 superoxide + 2 H+ => hydrogen peroxide + dioxygen in the cytosol. Superoxide:superoxide oxidoreductase, encoded by (PHATRDRAFT_15852) or (PHATRDRAFT_12583) or (PHATRDRAFT_42832) or (PHATRDRAFT_4074).
Subsystem: superoxide radicals degradation

- 2 hydrogen peroxide => 2 H2O + dioxygen in the cytosol. catalase-peroxidase, encoded by (PHATRDRAFT_22418) or (PHATRDRAFT_23472) or (PHATRDRAFT_48468) or (PHATR_18572).
Subsystem: methanol oxidation to formaldehyde IV

- CTP + a phosphatidate + H+ => a CDP-diacylglycerol + diphosphate in the cytosol. phosphatidate cytidylyltransferase, encoded by (PHATRDRAFT_47250) or (PHATRDRAFT_49252) or (PHATRDRAFT_7678) or (PHATRDRAFT_54756) or (PHATRDRAFT_bd559) or (PHATRDRAFT_51430) or (PHATRDRAFT_34441).
Subsystem: CDP-diacylglycerol biosynthesis II

- CTP + a phosphatidate + H+ => a CDP-diacylglycerol + diphosphate in the cytosol. phosphatidate cytidylyltransferase, encoded by (PHATRDRAFT_47250) or (PHATRDRAFT_49252) or (PHATRDRAFT_7678) or (PHATRDRAFT_54756) or (PHATRDRAFT_bd559) or (PHATRDRAFT_51430) or (PHATRDRAFT_34441).
Subsystem: CDP-diacylglycerol biosynthesis III

- ATP + CMP <=> ADP + CDP in the cytosol. ATP:CMP phosphotransferase, encoded by (PHATRDRAFT_bd1367) or (PHATRDRAFT_12436) or (PHATRDRAFT_6457) or (PHATRDRAFT_12451).
- ATP + CDP => ADP + CTP in the cytosol. nucleoside diphosphate kinase 2, encoded by (PHATRDRAFT_25127) or (PHATRDRAFT_41676 and PHATRDRAFT_42104) or (PHATRDRAFT_bd1367) or (PHATRDRAFT_45529 and PHATRDRAFT_42726) or (PHATRDRAFT_42104) or (PHATRDRAFT_41676) or (PHATRDRAFT_38261) or (PHATRDRAFT_45529) or (PHATRDRAFT_42726) or (PHATRDRAFT_13789) or (PHATRDRAFT_20093) or (PHATRDRAFT_6457) or (PHATRDRAFT_12436).
Subsystem: CMP phosphorylation

- choline + an oxidized electron carrier <=> betaine aldehyde + a reduced two electron carrier in the cytosol. Choline dehydrogenase, encoded by (PHATRDRAFT_43604) or (PHATRDRAFT_46493).
Subsystem: choline degradation I

- choline + an oxidized electron carrier <=> betaine aldehyde + a reduced two electron carrier in the cytosol. Choline dehydrogenase, encoded by (PHATRDRAFT_43604) or (PHATRDRAFT_46493).
Subsystem: glycine betaine biosynthesis I (Gram-negative bacteria)

- choline + ATP => H+ + phosphocholine + ADP in the cytosol. ATP:choline phosphotransferase, encoded by (PHATRDRAFT_48664) or (PHATRDRAFT_46248) or (PHATRDRAFT_46453) or (PHATRDRAFT_11197) or (PHATRDRAFT_8310) or (PHATRDRAFT_8301 and PHATRDRAFT_8310 and PHATRDRAFT_11197).
Subsystem: cell-surface glycoconjugate-linked phosphocholine biosynthesis

- choline + ATP => H+ + phosphocholine + ADP in the cytosol. ATP:choline phosphotransferase, encoded by (PHATRDRAFT_48664) or (PHATRDRAFT_46248) or (PHATRDRAFT_46453) or (PHATRDRAFT_11197) or (PHATRDRAFT_8310) or (PHATRDRAFT_8301 and PHATRDRAFT_8310 and PHATRDRAFT_11197).
- a 1,2-diacyl-sn-glycerol + CDP-choline <=> a phosphatidylcholine + CMP + H+ in the cytosol. CDPcholine:1,2-diacylglycerol cholinephosphotransferase, encoded by (PHATRDRAFT_bd559) or (PHATRDRAFT_7678) or (PHATRDRAFT_33864) or (PHATRDRAFT_37086).
Subsystem: phosphatidylcholine biosynthesis I

- chorismate <=> prephenate in the cytosol. probable chorismate mutase, encoded by PHATRDRAFT_43277 and PHATRDRAFT_bd417.
Subsystem: bacilysin biosynthesis

- chorismate <=> prephenate in the cytosol. probable chorismate mutase, encoded by PHATRDRAFT_43277 and PHATRDRAFT_bd417.
Subsystem: salinosporamide A biosynthesis

- an oxidized factor 420 + H2 => a reduced factor 420 in the cytosol. 8-hydroxy-5-deazaflavin-reducing hydrogenase, encoded by PHATR_43972.
Subsystem: coenzyme B/coenzyme M regeneration I (methanophenazine-dependent)

- creatine + ATP <=> H+ + Nω-phosphocreatine + ADP in the cytosol. ATP:creatine N-phosphotransferase, encoded by PHATRDRAFT_11733.
Subsystem: creatine-phosphate biosynthesis

- (3S)-2,3-epoxy-2,3-dihydrosqualene => cycloartenol in the cytosol. (S)-2,3-Epoxysqualene mutase (cyclizing, cycloartenol-forming), encoded by PHATR_645.
Subsystem: PWY-8028

- (3S)-2,3-epoxy-2,3-dihydrosqualene => cycloartenol in the cytosol. (S)-2,3-Epoxysqualene mutase (cyclizing, cycloartenol-forming), encoded by PHATR_645.
Subsystem: mangrove triterpenoid biosynthesis

- L-serine + L-homocysteine <=> L-cystathionine + H2O in the cytosol. CYSTATHIONINE-BETA-SYNTHASE-RXN, encoded by PHATRDRAFT_42003.
- L-cystathionine + H2O => L-cysteine + 2-oxobutanoate + ammonium in the cytosol. cystathionine gamma-lyase, encoded by (PHATRDRAFT_14962) or (PHATRDRAFT_34119) or (PHATRDRAFT_15917).
Subsystem: L-cysteine biosynthesis III (from L-homocysteine)

- dioxygen + cysteamine => H+ + hypotaurine in the cytosol. Cysteamine:oxygen oxidoreductase, encoded by PHATRDRAFT_50059.
- (R)-4'-phosphopantothenate + L-cysteine + ATP => H+ + (R)-4'-phosphopantothenoyl-L-cysteine + diphosphate + AMP in the cytosol. (R)-4'-Phosphopantothenate:L-cysteine ligase, encoded by PHATRDRAFT_10005.
Subsystem: taurine biosynthesis II

- cytosine + H2O + H+ => uracil + ammonium in the cytosol. Cytosine aminohydrolase, encoded by PHATR_25581 and PHATRDRAFT_7195.
Subsystem: pyrimidine ribonucleosides salvage III

- cytosine + H2O + H+ => uracil + ammonium in the cytosol. Cytosine aminohydrolase, encoded by PHATR_25581 and PHATRDRAFT_7195.
Subsystem: pyrimidine nucleobases salvage II

- H+ + H2O + 2'-deoxycytidine => 2'-deoxyuridine + ammonium in the cytosol. Deoxycytidine aminohydrolase, encoded by PHATRDRAFT_45826.
- a 5,10-methylenetetrahydrofolate + dUMP => dTMP + a 7,8-dihydrofolate in the cytosol. 5,10-Methylenetetrahydrofolate:dUMP C-methyltransferase, encoded by (PHATRDRAFT_2087) or (PHATRDRAFT_10089) or (PHATR_21073) or (PHATRDRAFT_2087 and PHATRDRAFT_1690) or (PHATRDRAFT_8747) or (PHATRDRAFT_17628) or (PHATRDRAFT_1690) or (PHATRDRAFT_47536) or (PHATRDRAFT_16105 and PHATRDRAFT_11183).
Subsystem: pyrimidine deoxyribonucleosides salvage

- H+ + H2O + cytidine => uridine + ammonium in the cytosol. Cytidine aminohydrolase, encoded by PHATRDRAFT_45826.
Subsystem: pyrimidine ribonucleosides salvage II

- H+ + H2O + cytidine => uridine + ammonium in the cytosol. Cytidine aminohydrolase, encoded by PHATRDRAFT_45826.
- phosphate + uridine <=> α-D-ribose-1-phosphate + uracil in the cytosol. Uridine:orthophosphate ribosyltransferase, encoded by PHATRDRAFT_39151.
Subsystem: pyrimidine ribonucleosides degradation

- 8 H+ [cytosol] + dioxygen [cytosol] + 4 a reduced c-type cytochrome [extracellular] => 4 H+ [extracellular] + 2 H2O [cytosol] + 4 an oxidized c-type cytochrome [extracellular]. CYTOCHROME-C-OXIDASE-RXN, encoded by (PHATRDRAFT_bd1384) or (PHATRDRAFT_11016) or (PHATRDRAFT_21354) or (PHATRDRAFT_46187).
Subsystem: arsenite oxidation I (respiratory)

- 8 H+ [cytosol] + dioxygen [cytosol] + 4 a reduced c-type cytochrome [extracellular] => 4 H+ [extracellular] + 2 H2O [cytosol] + 4 an oxidized c-type cytochrome [extracellular]. CYTOCHROME-C-OXIDASE-RXN, encoded by (PHATRDRAFT_bd1384) or (PHATRDRAFT_11016) or (PHATRDRAFT_21354) or (PHATRDRAFT_46187).
Subsystem: arsenite to oxygen electron transfer (via azurin)

- (R)-lactate + 2 an oxidized c-type cytochrome => pyruvate + 2 a reduced c-type cytochrome + 2 H+ in the cytosol. d-lactate dehydrogenase, encoded by (PHATRDRAFT_55040) or (PHATRDRAFT_20192) or (PHATRDRAFT_44719) or (PHATRDRAFT_47227).
Subsystem: methylglyoxal degradation VI

- 2-deoxy-α-D-ribose 1-phosphate <=> 2-deoxy-D-ribose 5-phosphate in the cytosol. D-deoxyribose 1,5-phosphomutase, encoded by PHATRDRAFT_50118.
Subsystem: 2'-deoxy-alpha-D-ribose 1-phosphate degradation

- D-ribulose + ATP => H+ + ADP + D-ribulose 5-phosphate in the cytosol. ATP:D-ribulose 5-phosphotransferase, encoded by PHATR_33450.
Subsystem: D-arabinose degradation II

- D-ribulose + ATP => H+ + ADP + D-ribulose 5-phosphate in the cytosol. ATP:D-ribulose 5-phosphotransferase, encoded by PHATR_33450.
- NADPH + H+ + D-arabinose => D-arabinitol + NADP+ in the cytosol. aldehyde reductase, encoded by PHATRDRAFT_11273.
Subsystem: D-arabinose degradation V

- ribitol + NAD+ <=> D-ribulose + NADH + H+ in the cytosol. Ribitol:NAD+ 2-oxidoreductase, encoded by PHATRDRAFT_48977.
- D-ribulose + ATP => H+ + ADP + D-ribulose 5-phosphate in the cytosol. ATP:D-ribulose 5-phosphotransferase, encoded by PHATR_33450.
Subsystem: ribitol degradation

- xylitol + NAD+ <=> D-xylulose + NADH + H+ in the cytosol. Xylitol:NAD+ 2-oxidoreductase (D-xylulose-forming), encoded by PHATRDRAFT_12757.
- D-xylulose + ATP => H+ + D-xylulose 5-phosphate + ADP in the cytosol. ATP:D-xylulose 5-phosphotransferase, encoded by (PHATRDRAFT_45119) or (PHATRDRAFT_42527).
Subsystem: xylitol degradation

- ATP + dADP => ADP + dATP in the cytosol. nucleoside diphosphate kinase 1, encoded by (PHATRDRAFT_25127) or (PHATRDRAFT_41676 and PHATRDRAFT_42104) or (PHATRDRAFT_bd1367) or (PHATRDRAFT_45529 and PHATRDRAFT_42726) or (PHATRDRAFT_42104) or (PHATRDRAFT_41676) or (PHATRDRAFT_38261) or (PHATRDRAFT_45529) or (PHATRDRAFT_42726) or (PHATRDRAFT_13789) or (PHATRDRAFT_20093) or (PHATRDRAFT_6457) or (PHATRDRAFT_12436).
- ATP + dGDP => ADP + dGTP in the cytosol. nucleoside diphosphate kinase 1, encoded by (PHATRDRAFT_25127) or (PHATRDRAFT_41676 and PHATRDRAFT_42104) or (PHATRDRAFT_bd1367) or (PHATRDRAFT_45529 and PHATRDRAFT_42726) or (PHATRDRAFT_42104) or (PHATRDRAFT_41676) or (PHATRDRAFT_38261) or (PHATRDRAFT_45529) or (PHATRDRAFT_42726) or (PHATRDRAFT_13789) or (PHATRDRAFT_20093) or (PHATRDRAFT_6457) or (PHATRDRAFT_12436).
Subsystem: purine deoxyribonucleosides salvage

- S-adenosyl-L-methionine + (8S)-8-amino-7-oxononanoate <=> S-adenosyl-4-methylsulfanyl-2-oxobutanoate + (7R,8S)-diaminononanoate in the cytosol. S-Adenosyl-L-methionine:8-amino-7-oxononanoate aminotransferase, encoded by (PHATRDRAFT_19762) or (PHATRDRAFT_27263) or (PHATRDRAFT_21485) or (PHATRDRAFT_19427) or (PHATRDRAFT_44984).
- (7R,8S)-diaminononanoate + CO2 + ATP => dethiobiotin + phosphate + ADP + 3 H+ in the cytosol. 7,8-Diaminononanoate:carbon-dioxide cyclo-ligase, encoded by (PHATRDRAFT_21485) or (PHATRDRAFT_27263) or (PHATRDRAFT_19762).
Subsystem: biotin biosynthesis from 8-amino-7-oxononanoate I

- an [eIF5A-precursor]-deoxyhypusine + dioxygen + a reduced two electron carrier => an [eIF5A]-hypusine + H2O + an oxidized electron carrier in the cytosol. deoxyhypusine dioxygenase, encoded by PHATR_46790.
Subsystem: hypusine biosynthesis

- (7R,8S)-diaminononanoate + CO2 + ATP => dethiobiotin + phosphate + ADP + 3 H+ in the cytosol. 7,8-Diaminononanoate:carbon-dioxide cyclo-ligase, encoded by (PHATRDRAFT_21485) or (PHATRDRAFT_27263) or (PHATRDRAFT_19762).
Subsystem: biotin biosynthesis from 8-amino-7-oxononanoate II

- GDP + a reduced thioredoxin => dGDP + an oxidized thioredoxin + H2O in the cytosol. GDPREDUCT-RXN, encoded by (PHATRDRAFT_17523) or (PHATRDRAFT_45529) or (PHATRDRAFT_50078) or (PHATRDRAFT_39306) or (PHATRDRAFT_42726) or (PHATRDRAFT_6697) or (PHATRDRAFT_45529 and PHATRDRAFT_42726) or (PHATRDRAFT_23053).
- ATP + dGDP => ADP + dGTP in the cytosol. nucleoside diphosphate kinase 1, encoded by (PHATRDRAFT_25127) or (PHATRDRAFT_41676 and PHATRDRAFT_42104) or (PHATRDRAFT_bd1367) or (PHATRDRAFT_45529 and PHATRDRAFT_42726) or (PHATRDRAFT_42104) or (PHATRDRAFT_41676) or (PHATRDRAFT_38261) or (PHATRDRAFT_45529) or (PHATRDRAFT_42726) or (PHATRDRAFT_13789) or (PHATRDRAFT_20093) or (PHATRDRAFT_6457) or (PHATRDRAFT_12436).
Subsystem: guanosine deoxyribonucleotides de novo biosynthesis I

- 2-chloro-trans-dienelactone + H2O => 2-chloromaleylacetate + H+ in the cytosol. DIENELACHYDRO-RXN, encoded by PHATR_13320.
Subsystem: 1,4-dichlorobenzene degradation

- H+ + (+)-dihydrokaempferol + NADPH => NADP+ + (2R,3S,4S)-leucopelargonidin in the cytosol. cis-3,4-leucopelargonidin:NADP+ 4-oxidoreductase, encoded by PHATRDRAFT_31257 and PHATRDRAFT_50500.
- (+)-taxifolin + NADPH + 2 H+ => (2R,3S,4S)-leucocyanidin + NADP+ in the cytosol. leucocyanidin:NADP+ 4-oxidoreductase, encoded by PHATRDRAFT_31257 and PHATRDRAFT_50500.
Subsystem: leucopelargonidin and leucocyanidin biosynthesis

- (R)-lactate + NAD+ <=> pyruvate + NADH + H+ in the cytosol. 2-hydroxyacid dehydrogenase, encoded by (PHATRDRAFT_55040) or (PHATRDRAFT_bd1469) or (PHATR_46664) or (PHATRDRAFT_20192) or (PHATRDRAFT_1469) or (PHATRDRAFT_48946).
Subsystem: vancomycin resistance I

- (R)-lactate + NAD+ <=> pyruvate + NADH + H+ in the cytosol. 2-hydroxyacid dehydrogenase, encoded by (PHATRDRAFT_55040) or (PHATRDRAFT_bd1469) or (PHATR_46664) or (PHATRDRAFT_20192) or (PHATRDRAFT_1469) or (PHATRDRAFT_48946).
Subsystem: PWY-8274

- β-nicotinate D-ribonucleotide + 5,6-dimethylbenzimidazole => α-ribazole 5'-phosphate + nicotinate + H+ in the cytosol. Nicotinate-nucleotide:dimethylbenzimidazole, encoded by PHATRDRAFT_16445.
Subsystem: superpathway of adenosylcobalamin salvage from cobinamide II

- β-nicotinate D-ribonucleotide + 5,6-dimethylbenzimidazole => α-ribazole 5'-phosphate + nicotinate + H+ in the cytosol. Nicotinate-nucleotide:dimethylbenzimidazole, encoded by PHATRDRAFT_16445.
Subsystem: superpathway of adenosylcobalamin salvage from cobinamide I

- β-nicotinate D-ribonucleotide + 5,6-dimethylbenzimidazole => α-ribazole 5'-phosphate + nicotinate + H+ in the cytosol. Nicotinate-nucleotide:dimethylbenzimidazole, encoded by PHATRDRAFT_16445.
Subsystem: adenosylcobalamin biosynthesis from adenosylcobinamide-GDP I

- all-trans-octaprenyl diphosphate + 1,4-dihydroxy-2-naphthoate + H+ => demethylmenaquinol-8 + diphosphate + CO2 in the cytosol. 1,4-dihydroxy-2-naphthoate octaprenyltransferase, encoded by PHATRDRAFT_44670.
Subsystem: demethylmenaquinol-8 biosynthesis I

- a dolichol + CTP => a dolichyl phosphate + CDP + H+ in the cytosol. CTP:dolichol O-phosphotransferase, encoded by PHATRDRAFT_48523.
Subsystem: dolichol and dolichyl phosphate biosynthesis

- L-dopachrome => 5,6-dihydroxyindole-2-carboxylate in the cytosol. L-Dopachrome delta7-delta2-isomerase, encoded by (PHATRDRAFT_49660) or (PHATRDRAFT_40017).
- H+ + L-dopachrome => 5,6-dihydroxyindole + CO2 in the cytosol. L-Dopachrome:oxygen oxidoreductase, no gene assigned.
Subsystem: eumelanin biosynthesis

- dTDP-α-D-glucose => dTDP-4-dehydro-6-deoxy-α-D-glucopyranose + H2O in the cytosol. dTDPglucose 4,6-hydro-lyase, encoded by (PHATRDRAFT_23281) or (PHATRDRAFT_47152) or (PHATRDRAFT_41531) or (PHATRDRAFT_45434).
- dTDP-4-dehydro-6-deoxy-α-D-glucopyranose => dTDP-4-dehydro-β-L-rhamnose in the cytosol. dTDP-4-dehydro-6-deoxy-D-glucose 3,5-epimerase, encoded by PHATRDRAFT_23281.
Subsystem: dTDP-L-daunosamine biosynthesis

- dTDP-α-D-glucose => dTDP-4-dehydro-6-deoxy-α-D-glucopyranose + H2O in the cytosol. dTDPglucose 4,6-hydro-lyase, encoded by (PHATRDRAFT_23281) or (PHATRDRAFT_47152) or (PHATRDRAFT_41531) or (PHATRDRAFT_45434).
- dTDP-4-dehydro-6-deoxy-α-D-glucopyranose => dTDP-4-dehydro-β-L-rhamnose in the cytosol. dTDP-4-dehydro-6-deoxy-D-glucose 3,5-epimerase, encoded by PHATRDRAFT_23281.
Subsystem: dTDP-4-O-demethyl-beta-L-noviose biosynthesis

- dTDP-α-D-glucose => dTDP-4-dehydro-6-deoxy-α-D-glucopyranose + H2O in the cytosol. dTDPglucose 4,6-hydro-lyase, encoded by (PHATRDRAFT_23281) or (PHATRDRAFT_47152) or (PHATRDRAFT_41531) or (PHATRDRAFT_45434).
Subsystem: dTDP-L-olivose biosynthesis

- dTDP-α-D-glucose => dTDP-4-dehydro-6-deoxy-α-D-glucopyranose + H2O in the cytosol. dTDPglucose 4,6-hydro-lyase, encoded by (PHATRDRAFT_23281) or (PHATRDRAFT_47152) or (PHATRDRAFT_41531) or (PHATRDRAFT_45434).
Subsystem: dTDP-D-beta-fucofuranose biosynthesis

- dTDP-α-D-glucose => dTDP-4-dehydro-6-deoxy-α-D-glucopyranose + H2O in the cytosol. dTDPglucose 4,6-hydro-lyase, encoded by (PHATRDRAFT_23281) or (PHATRDRAFT_47152) or (PHATRDRAFT_41531) or (PHATRDRAFT_45434).
Subsystem: dTDP-D-ravidosamine and dTDP-4-acetyl-D-ravidosamine biosynthesis

- dTDP-α-D-glucose => dTDP-4-dehydro-6-deoxy-α-D-glucopyranose + H2O in the cytosol. dTDPglucose 4,6-hydro-lyase, encoded by (PHATRDRAFT_23281) or (PHATRDRAFT_47152) or (PHATRDRAFT_41531) or (PHATRDRAFT_45434).
Subsystem: dTDP-3-acetamido-3,6-dideoxy-alpha-D-glucose biosynthesis

- dTDP-α-D-glucose => dTDP-4-dehydro-6-deoxy-α-D-glucopyranose + H2O in the cytosol. dTDPglucose 4,6-hydro-lyase, encoded by (PHATRDRAFT_23281) or (PHATRDRAFT_47152) or (PHATRDRAFT_41531) or (PHATRDRAFT_45434).
Subsystem: dTDP-3-acetamido-alpha-D-fucose biosynthesis

- dTDP-α-D-glucose => dTDP-4-dehydro-6-deoxy-α-D-glucopyranose + H2O in the cytosol. dTDPglucose 4,6-hydro-lyase, encoded by (PHATRDRAFT_23281) or (PHATRDRAFT_47152) or (PHATRDRAFT_41531) or (PHATRDRAFT_45434).
- dTDP-4-amino-4,6-dideoxy-α-D-galactose + 2-oxoglutarate <=> dTDP-4-dehydro-6-deoxy-α-D-glucopyranose + L-glutamate in the cytosol. dTDP-4-amino-4,6-dideoxy-D-galactose:2-oxoglutarate aminotransferase, encoded by PHATRDRAFT_12989.
Subsystem: dTDP-N-acetylthomosamine biosynthesis

- dTDP-α-D-glucose => dTDP-4-dehydro-6-deoxy-α-D-glucopyranose + H2O in the cytosol. dTDPglucose 4,6-hydro-lyase, encoded by (PHATRDRAFT_23281) or (PHATRDRAFT_47152) or (PHATRDRAFT_41531) or (PHATRDRAFT_45434).
Subsystem: dTDP-D-desosamine biosynthesis

- dTDP-α-D-glucose => dTDP-4-dehydro-6-deoxy-α-D-glucopyranose + H2O in the cytosol. dTDPglucose 4,6-hydro-lyase, encoded by (PHATRDRAFT_23281) or (PHATRDRAFT_47152) or (PHATRDRAFT_41531) or (PHATRDRAFT_45434).
Subsystem: dTDP-D-olivose, dTDP-D-oliose and dTDP-D-mycarose biosynthesis

- dTDP-α-D-glucose => dTDP-4-dehydro-6-deoxy-α-D-glucopyranose + H2O in the cytosol. dTDPglucose 4,6-hydro-lyase, encoded by (PHATRDRAFT_23281) or (PHATRDRAFT_47152) or (PHATRDRAFT_41531) or (PHATRDRAFT_45434).
Subsystem: dTDP-L-megosamine biosynthesis

- dTDP-α-D-glucose => dTDP-4-dehydro-6-deoxy-α-D-glucopyranose + H2O in the cytosol. dTDPglucose 4,6-hydro-lyase, encoded by (PHATRDRAFT_23281) or (PHATRDRAFT_47152) or (PHATRDRAFT_41531) or (PHATRDRAFT_45434).
Subsystem: dTDP-6-deoxy-alpha-D-allose biosynthesis

- dTDP-α-D-glucose => dTDP-4-dehydro-6-deoxy-α-D-glucopyranose + H2O in the cytosol. dTDPglucose 4,6-hydro-lyase, encoded by (PHATRDRAFT_23281) or (PHATRDRAFT_47152) or (PHATRDRAFT_41531) or (PHATRDRAFT_45434).
Subsystem: dTDP-D-forosamine biosynthesis

- dTDP-α-D-glucose => dTDP-4-dehydro-6-deoxy-α-D-glucopyranose + H2O in the cytosol. dTDPglucose 4,6-hydro-lyase, encoded by (PHATRDRAFT_23281) or (PHATRDRAFT_47152) or (PHATRDRAFT_41531) or (PHATRDRAFT_45434).
Subsystem: dTDP-alpha-D-mycaminose biosynthesis

- dTDP-α-D-glucose => dTDP-4-dehydro-6-deoxy-α-D-glucopyranose + H2O in the cytosol. dTDPglucose 4,6-hydro-lyase, encoded by (PHATRDRAFT_23281) or (PHATRDRAFT_47152) or (PHATRDRAFT_41531) or (PHATRDRAFT_45434).
Subsystem: dTDP-beta-L-digitoxose biosynthesis

- dTDP-α-D-glucose => dTDP-4-dehydro-6-deoxy-α-D-glucopyranose + H2O in the cytosol. dTDPglucose 4,6-hydro-lyase, encoded by (PHATRDRAFT_23281) or (PHATRDRAFT_47152) or (PHATRDRAFT_41531) or (PHATRDRAFT_45434).
Subsystem: dTDP-L-mycarose biosynthesis

- dTDP-α-D-glucose => dTDP-4-dehydro-6-deoxy-α-D-glucopyranose + H2O in the cytosol. dTDPglucose 4,6-hydro-lyase, encoded by (PHATRDRAFT_23281) or (PHATRDRAFT_47152) or (PHATRDRAFT_41531) or (PHATRDRAFT_45434).
Subsystem: dTDP-beta-L-4-epi-vancosamine biosynthesis

- dTDP-α-D-glucose => dTDP-4-dehydro-6-deoxy-α-D-glucopyranose + H2O in the cytosol. dTDPglucose 4,6-hydro-lyase, encoded by (PHATRDRAFT_23281) or (PHATRDRAFT_47152) or (PHATRDRAFT_41531) or (PHATRDRAFT_45434).
Subsystem: dTDP-N-acetylviosamine biosynthesis

- dUTP + H2O => H+ + dUMP + diphosphate in the cytosol. dUTP nucleotidohydrolase, encoded by (PHATR_44176 and PHATRDRAFT_47420 and PHATRDRAFT_6756) or (PHATR_7646) or (PHATRDRAFT_19761) or (PHATRDRAFT_49101) or (PHATRDRAFT_47078) or (PHATRDRAFT_47297) or (PHATR_43835) or (PHATRDRAFT_47420) or (PHATRDRAFT_45377) or (PHATRDRAFT_49040) or (PHATRDRAFT_21369) or (PHATRDRAFT_49245) or (PHATRDRAFT_15207) or (PHATR_10458) or (PHATRDRAFT_6756) or (PHATRDRAFT_47351) or (PHATRDRAFT_5720) or (PHATRDRAFT_43482).
Subsystem: pyrimidine deoxyribonucleotides dephosphorylation

- H+ + pyruvate + D-glyceraldehyde 3-phosphate => 1-deoxy-D-xylulose 5-phosphate + CO2 in the cytosol. 1-Deoxy-D-xylulose-5-phosphate pyruvate-lyase (carboxylating), encoded by (PHATRDRAFT_50819) or (PHATRDRAFT_bd1689).
Subsystem: thiazole component of thiamine diphosphate biosynthesis II

- H+ + pyruvate + D-glyceraldehyde 3-phosphate => 1-deoxy-D-xylulose 5-phosphate + CO2 in the cytosol. 1-Deoxy-D-xylulose-5-phosphate pyruvate-lyase (carboxylating), encoded by (PHATRDRAFT_50819) or (PHATRDRAFT_bd1689).
- L-cysteine + a [ThiI sulfur-carrier protein]-L-cysteine => L-alanine + a [ThiI sulfur-carrier protein]-S-sulfanyl-L-cysteine in the cytosol. cysteine:[ThiI sulfur-carrier protein]-L-cysteine sulfurtransferase desulfurase, encoded by (PHATRDRAFT_2966) or (PHATRDRAFT_34119) or (PHATRDRAFT_19482) or (PHATRDRAFT_38946).
Subsystem: thiazole component of thiamine diphosphate biosynthesis I

- a (3Z)-alk-3-enoyl-CoA <=> a (2E)-2-enoyl-CoA in the cytosol. peroxisomal bifunctional enzyme, encoded by (PHATRDRAFT_5527) or (PHATRDRAFT_18064) or (PHATRDRAFT_55069).
Subsystem: fatty acid beta-oxidation III (unsaturated, odd number)

- a (2E)-2-enoyl-CoA + H2O => a 2,3,4-saturated (3S)-3-hydroxyacyl-CoA in the cytosol. peroxisomal bifunctional enzyme, encoded by (PHATRDRAFT_35240) or (PHATRDRAFT_54528) or (PHATR_28068) or (PHATRDRAFT_55192 and PHATRDRAFT_54494 and PHATRDRAFT_11811) or (PHATRDRAFT_55192) or (PHATRDRAFT_55069) or (PHATRDRAFT_11811) or (PHATRDRAFT_18064) or (PHATRDRAFT_43519) or (PHATRDRAFT_54494) or (PHATRDRAFT_41928) or (PHATRDRAFT_40988).
Subsystem: unsaturated, even numbered fatty acid beta-oxidation

- an apo-[EntB aryl-carrier protein] + CoA => a holo-[EntB aryl-carrier protein] + adenosine 3',5'-bisphosphate + H+ in the cytosol. ENTDB-RXN, encoded by PHATRDRAFT_41265.
- an apo-[EntF L-seryl-carrier protein] + CoA => a holo-[EntF L-seryl-carrier protein] + adenosine 3',5'-bisphosphate + H+ in the cytosol. RXN-15889, encoded by PHATRDRAFT_41265.
Subsystem: enterobactin biosynthesis

- 17β-estradiol + NADP+ <=> estrone + NADPH + H+ in the cytosol. Estradiol-17beta:NAD+ 17-oxidoreductase, encoded by (PHATRDRAFT_41886) or (PHATRDRAFT_25360) or (PHATRDRAFT_47942) or (PHATRDRAFT_41470).
Subsystem: estradiol biosynthesis I (via estrone)

- long chain polyphosphate + H2O => long chain polyphosphate + phosphate in the cytosol. Polyphosphate phosphohydrolase, encoded by (PHATRDRAFT_39159 and PHATRDRAFT_47603 and PHATR_36992 and PHATRDRAFT_38113 and PHATRDRAFT_47591) or (PHATRDRAFT_35580) or (PHATRDRAFT_35692 and PHATRDRAFT_35406).
- ATP + long chain polyphosphate <=> ADP + long chain polyphosphate in the cytosol. ATP:polyphosphate phosphotransferase, encoded by (PHATRDRAFT_50019 and PHATRDRAFT_48538 and PHATRDRAFT_15281 and PHATRDRAFT_15126) or (PHATR_44089).
Subsystem: polyphosphate metabolism

- ATP + riboflavin => FMN + ADP + H+ in the cytosol. riboflavin kinase, encoded by (PHATRDRAFT_43688) or (PHATRDRAFT_12172) or (PHATRDRAFT_52223) or (PHATRDRAFT_12172 and PHATRDRAFT_52223) or (PHATRDRAFT_35659).
- FMN + ATP + H+ <=> FAD + diphosphate in the cytosol. ATP:FMN adenylyltransferase, encoded by (PHATRDRAFT_12894) or (PHATRDRAFT_12172) or (PHATRDRAFT_12172 and PHATRDRAFT_52223) or (PHATRDRAFT_35659).
Subsystem: flavin biosynthesis IV (mammalian)

- (2E,6E)-farnesyl diphosphate + 3-methylbut-3-en-1-yl diphosphate => geranylgeranyl diphosphate + diphosphate in the cytosol. farnesyltranstransferase, encoded by (PHATRDRAFT_19000) or (PHATRDRAFT_32550) or (PHATRDRAFT_16932) or (PHATRDRAFT_45841) or (PHATRDRAFT_47271) or (PHATRDRAFT_12533 and PHATRDRAFT_12972) or (PHATRDRAFT_56481) or (PHATRDRAFT_12533 and PHATRDRAFT_12972 and PHATRDRAFT_13160) or (PHATRDRAFT_16615).
Subsystem: fusicoccin A biosynthesis